2702.495 (emmamglass/bacterialvaginosis_interactions), a genome-scale metabolic model of Gardnerella vaginalis: subsystems with one or two reactions
The model file names no subsystems; reactions are grouped by the subsystem or pathway that their identifiers have in BiGG, VMH, KEGG or MetaCyc, so a group may be only a fragment of its pathway.
Gene identifiers with a prefix, such as lmoi:VV02_08280, appear to be sequence matches in KEGG and can belong to other species.

Limonene and pinene degradation
1. 4-isopropenyl-7-methyloxepan-2-one lactonohydrolase, EC 3.1.1.83
   (4S,7R)-4-Isopropenyl-7-methyl-2-oxo-oxepanone + H2O => (3S)-6-Hydroxy-3-isopropenyl-heptanoate + H+  (cytosol)
   Genes: lmoi:VV02_08280

Caprolactam degradation
1. epsilon-Caprolactone lactonohydrolase, EC 3.1.1.-, 3.1.1.17
   2-Oxepanone + H2O => 6-Hydroxyhexanoate + H+  (cytosol)
   Genes: lmoi:VV02_08280

Biotin metabolism
1. Biotin:CoA ligase (AMP-forming), EC 6.2.1.11, 6.3.4.10, 6.3.4.11
   BIOT + ATP => Biotinyl-5-AMP + PPi  (cytosol)
   Genes: wci:WS105_0555 or gva:HMPREF0424_1201
2. Biotinyl-5'-AMP:apo-[carboxylase] ligase (AMP-forming), EC 6.3.4.10, 6.3.4.11, 6.3.4.15
   Apo-[carboxylase] + Biotinyl-5-AMP <=> Holo-[carboxylase] + AMP + 2 H+  (cytosol)
   Genes: wci:WS105_0555 or gva:HMPREF0424_1201

D-Alanine metabolism
1. ALAR, EC 5.1.1.1
   L-Alanine <=> D-Alanine  (cytosol)
   Genes: gva:HMPREF0424_1052 or coa:DR71_1499 or rrs:RoseRS_2559
2. ALAALAr, EC 6.3.2.4
   ATP + 2 D-Alanine => ADP + Phosphate + H+ + Ala-Ala  (cytosol)
   Genes: gva:HMPREF0424_1233

Benzoate degradation
1. 4-Carboxymethylbut-3-en-4-olide enol-lactonohydrolase, EC 3.1.1.24
   3-oxoadipate-enol-lactone + H2O <=> 3-Oxoadipate + H+  (cytosol)
   Genes: gau:GAU_3020

Aminoacyl-tRNA biosynthesis
1. Glu-Trna(Gln):L-Glutamine Amido-Ligase(Adp-Forming), EC 6.3.5.7
   Glu-tRNA(Gln) + H2O + ATP + L-Glutamine <=> Gln-tRNA(Gln) + ADP + Phosphate + L-Glutamate + H+  (cytosol)
   Genes: gva:HMPREF0424_0105 or nac:AQV86_03005 or gvh:HMPREF9231_1345 or gvg:HMPREF0421_20065
2. Asp-tRNA(Asn):L-glutamine amido-ligase (ADP-forming), EC 6.3.5.6
   Asn-tRNA(Asn) + ADP + Phosphate + L-Glutamate + 2 H+ <=> Asp-tRNA(Asn) + H2O + ATP + L-Glutamine  (cytosol)
   Genes: gva:HMPREF0424_0105 or nac:AQV86_03005 or gvh:HMPREF9231_1345 or gvg:HMPREF0421_20065

Sulfur metabolism
1. alkanesulfonate, reduced-FMN:oxygen oxidoreductase, EC 1.14.14.5
   Alkanesulfonate + FMNH2 + O2 <=> Sulfite + RCHO + H2O + FMN  (cytosol)
   Genes: pam:PANA_1376

Biosynthesis of ansamycins
1. 1-deoxy-1-imino-D-erythrose 4-phosphate synthase, EC 2.2.1.1
   Aminofructose 6-phosphate + ribose-5-phosphate <=> Iminoerythrose 4-phosphate + Sedoheptulose7-phosphate  (cytosol)
   Genes: apv:Apar_0129

Nitrogen metabolism
1. ATP:carbamate phosphotransferase, EC 2.7.2.2
   Carbamate + ATP <=> ADP + Carbamoylphosphate  (cytosol)
   Genes: gva:HMPREF0424_0917 or gva:HMPREF0424_0918 or haxi:HAALTHF_04080n
2. reduced ferredoxin:dinitrogen oxidoreductase (ATP-hydrolysing), EC 1.18.6.1
   N2 + 8 Reducedferredoxin + 16 H2O + 16 ATP <=> 8 Oxidizedferredoxin + H2 + 16 ADP + 16 Phosphate + 2 NH3 + 6 H+  (cytosol)
   Genes: mdv:C5Q96_04625 or tjr:TherJR_0688

Steroid hormone biosynthesis
1. Estrone 3-sulfate sulfohydrolase, EC 3.1.6.1, 3.1.6.2
   Estrone 3-sulfate + H2O => Estrone + Sulfate + H+  (cytosol)
   Genes: vir:X953_15095

Glutathione metabolism
1. Cytosol Aminopeptidase, EC 3.4.11.1, 3.4.11.2, 3.4.11.23
   R-S-Cysteinylglycine + H2O <=> R-S-Alanine + Glycine  (cytosol)
   Genes: gvh:HMPREF9231_0348
2. L-cysteinylglycine dipeptidase, EC 3.4.11.1, 3.4.11.2, 3.4.11.23
   Cys-Gly + H2O <=> L-Cysteine + Glycine  (cytosol)
   Genes: gvh:HMPREF9231_0348

Chloroalkane and chloroalkene degradation
1. Reduced Ferredoxin:Acetylene Oxidoreductase (Atp-Hydrolysing), EC 1.18.6.1
   Ethyne + H2O + ATP + H+ + Reducedferredoxin <=> Ethylene + ADP + Phosphate + Oxidizedferredoxin  (cytosol)
   Genes: mdv:C5Q96_04625 or tjr:TherJR_0688
2. cis-3-Chloro-2-propene-1-ol:NAD+ oxidoreductase, EC 1.1.1.1
   cis-3-Chloro-2-propene-1-ol + NAD <=> cis-3-Chloroallyl aldehyde + NADH + H+  (cytosol)
   Genes: gva:HMPREF0424_0254

base-degraded thiamine salvage
1. 4-amino-5-aminomethyl-2-methylpyrimidine aminohydrolase, EC 3.5.99.2
   NH3 + Toxopyrimidine => (4-amino-2-methylpyrimidin-5-yl)methanaminium + H2O + H+  (cytosol)
   Genes: gvh:HMPREF9231_0569

N-Glycan biosynthesis
1. GDPmannose:dolichyl-phosphate O-beta-D-mannosyltransferase, EC 2.4.1.83
   GDP-mannose + Dolichyl phosphate + H+ <=> Dolichyl phosphate D-mannose + GDP  (cytosol)
   Genes: nsr:NS506_07821 or nph:NP_4658A

Glycosphingolipid biosynthesis - ganglio series
1. N-Acetyl-D-galactosaminyl-(N-acetylneuraminyl)-D-galactosyl-D- glucosylceramide N-acetylhexosaminohydrolase, EC 3.2.1.52
   GM2 + H2O <=> N-Acetyl-beta-D-galactosamine + GM3  (cytosol)
   Genes: vig:BKP57_05100

superpathway of seleno-compound metabolism
1. O3-Acetyl-L-serine acetate-lyase (adding hydrogen sulfide), EC 2.5.1.47
   O-Acetyl-L-serine + Selenide <=> Selenocysteine + Acetate  (cytosol)
   Genes: pfla:Pflav_073950 or gvg:HMPREF0421_21031

Synthesis and degradation of ketone bodies
1. Hydroxymethylglutaryl Coa Synthase, Mitochondrial, EC 2.3.3.10, 4.1.3.5
   Acetoacetyl-CoA + H2O + Acetyl-CoA => HMG-CoA + CoA + H+  (cytosol)
   Genes: gva:HMPREF0424_0359

Butanoate metabolism
1. 4-Hydroxybutanoate:NAD+ oxidoreductase, EC 1.1.1.61, 1.2.1.16
   4-Oxobutanoate + NADH + H+ <=> 4-Hydroxybutanoate + NAD  (cytosol)
   Genes: gvh:HMPREF9231_0570
2. butanal dehydrogenase, EC 1.2.1.10, 1.2.1.57, 1.2.1.87
   Butanal + NAD + CoA <=> Butyryl-CoA + NADH + H+  (cytosol)
   Genes: gva:HMPREF0424_0254

Styrene degradation
1. Acrylamidase, EC 3.5.1.4
   Acrylamide + H2O => Acrylate + NH3  (cytosol)
   Genes: lagg:B0E33_10030

Tryptophan metabolism
1. Indole Acetamide Hydrolase, EC 3.5.1.4
   Indole-3-acetamide + H2O => Indoleacetate + NH3  (cytosol)
   Genes: lagg:B0E33_10030
2. Acetyl-CoA:aralkylamine N-acetyltransferase, EC 2.3.1.87
   Serotonin + Acetyl-CoA => N-Acetylserotonin + CoA + H+  (cytosol)
   Genes: sff:FOB90_08355

Pentose and glucuronate interconversions
1. GALU, EC 2.7.7.9
   UTP + Glucose-1-phosphate <=> PPi + UDP-glucose  (cytosol)
   Genes: gva:HMPREF0424_0790
2. 2-Dehydro-3-Deoxy-D-Pentonate Glycolaldehyde-Lyase (Pyruvate-Forming), EC 4.1.2.28
   2-Dehydro-3-deoxy-D-xylonate <=> Pyruvate + Glycolaldehyde  (cytosol)
   Genes: lpav:PLANPX_0768

Inositol phosphate metabolism
1. 1D-myo-Inositol 1-phosphate phosphohydrolase, EC 3.1.3.25
   Inositol 1-phosphate + H2O => L-Inositol + Phosphate  (cytosol)
   Genes: gva:HMPREF0424_0896
2. 1D-myo-Inositol 4-phosphate phosphohydrolase, EC 3.1.3.25
   Inositol 4-phosphate + H2O => Phosphate + L-Inositol  (cytosol)
   Genes: gva:HMPREF0424_0896

molybdenum cofactor biosynthesis
1. Adenylyl-Molybdopterin:Molybdate Molybdate Transferase (Amp-Forming), EC 2.10.1.1
   Molybdate + 5'-O-{[({[(5aR,8R,9aR)-2-amino-4-oxo-6-sulfanyl-7-sulfido-3,5,5a,8,9a,10-hexahydro-4H-pyrano[3,2-g]pteridin-8-yl]methoxy}phosphinato)oxy]phosphinato}adenosine + H+ <=> Mo-molybdopterin + H2O + AMP  (cytosol)
   Genes: iva:Isova_2221 or aai:AARI_04680

Ubiquinone and other terpenoid-quinone biosynthesis
1. Tyrosine Transaminase, EC 2.6.1.1, 2.6.1.5, 2.6.1.57
   L-Tyrosine + 2-Oxoglutarate <=> L-Glutamate + p-hydroxyphenylpyruvate  (cytosol)
   Genes: gva:HMPREF0424_1220 or gva:HMPREF0424_0235
2. rxn04673, EC 2.5.1.-
   1-4-Dihydroxy-2-naphthoate + Phytyl diphosphate => Demethylphylloquinone + CO2 + PPi + 2 H+  (cytosol)
   Genes: gva:HMPREF0424_0615

Histidine metabolism
1. 5-Amino-2-oxopentanoate:2-oxoglutarate aminotransferase, EC 2.6.1.9
   imidazole acetol-phosphate + L-Glutamate <=> L-histidinol-phosphate + 2-Oxoglutarate  (cytosol)
   Genes: gva:HMPREF0424_0235

Butirosin and neomycin biosynthesis
1. FMN reductase, EC 1.5.1.-, 1.5.1.29, 1.5.1.38
   NADPH + FMN + H+ <=> NADP + FMNH2  (cytosol)
   Genes: gvg:HMPREF0421_20229

enterobacterial common antigen biosynthesis
1. Udp-N-Acetyl-D-Glucosamine:Undecaprenyl-Phosphate N-Acetyl-D-Glucosamine Phosphotransferase, EC 2.7.8.33
   UDP-N-acetylglucosamine + Undecaprenylphosphate <=> Undecaprenyl diphospho N-acetyl-glucosamine + UMP  (cytosol)
   Genes: gva:HMPREF0424_1083

lactose degradation II
1. 3-Ketolactose Hydrolase, EC 3.2.1.23
   3-Ketolactose + H2O <=> 3-Keto-beta-D-galactose + beta-D-Glucose  (cytosol)
   Genes: soi:I872_08150

cyanate degradation
1. Carbonic acid hydro-lyase, EC 4.2.1.1
   H+ + H2CO3 <=> H2O + CO2  (cytosol)
   Genes: gvh:HMPREF9231_0030

Naphthalene degradation
1. Alcohol:Nad+ Oxidoreductase, EC 1.1.1.1
   (2-Naphthyl)methanol + NAD <=> 2-Naphthaldehyde + NADH + H+  (cytosol)
   Genes: gva:HMPREF0424_0254
2. 1-Hydroxymethylnaphthalene:Nad+ Oxidoreductase, EC 1.1.1.1
   1-Naphthalenemethanol + NAD <=> 1-Naphthaldehyde + NADH + H+  (cytosol)
   Genes: gva:HMPREF0424_0254

Fatty Acid Degradation
1. primary_alcohol:NAD+ oxidoreductase, EC 1.1.1.1, 1.1.1.71
   1-Alcohol + NAD <=> NADH + H+ + RCHO  (cytosol)
   Genes: gva:HMPREF0424_0254
2. Acetyl-Coa C-Acyltransferase, Putative / 3-Ketoacyl-Coa Thiolase, Putative, EC 2.3.1.9
   2 Acetyl-CoA <=> CoA + Acetoacetyl-CoA  (cytosol)
   Genes: gva:HMPREF0424_0362

Chlorocyclohexane and chlorobenzene degradation
1. Chloroacetic acid halidohydrolase, EC 3.8.1.2, 3.8.1.3
   Chloroacetic acid + H2O <=> Cl- + H+ + Glycolate  (cytosol)
   Genes: gva:HMPREF0424_0848

Fatty acid elongation
1. Acetyl-Coa C-Acyltransferase, Putative / 3-Ketoacyl-Coa Thiolase, Putative, EC 2.3.1.16, 2.3.1.9
   Acetyl-CoA + Butyryl-CoA <=> 3-Oxohexanoyl-CoA + CoA  (cytosol)
   Genes: gva:HMPREF0424_0362

Cyanoamino acid metabolism
1. (R)-Prunasin beta-D-glucohydrolase, EC 3.2.1.118
   H2O + (R)-Prunasin <=> Mandelonitrile + ALPHA-D-GLUCOSE  (cytosol)
   Genes: noa:BKM31_32915
2. amygdalin beta-glucosidase, EC 3.2.1.117
   (R)-Prunasin + ALPHA-D-GLUCOSE <=> (R)-Amygdalin + H2O  (cytosol)
   Genes: noa:BKM31_32915

Phenylpropanoid biosynthesis
1. Beta-D-Glucosyl-2-Coumarinate Glucohydrolase, EC 3.2.1.21
   beta-D-Glucosyl-2-coumarinate + H2O <=> 2-Coumarinate + beta-D-Glucose  (cytosol)
   Genes: noa:BKM31_32915

superpathway of phospholipid biosynthesis I (bacteria)
1. Rxnqt-4383.M, EC 2.3.1.15
   Glycerol-3-phosphate + strcoa <=> CoA + 1-octadecanoyl-sn-glycerol 3-phosphate  (cytosol)

L-methionine biosynthesis IV (archaea)
1. rxn41427_c, EC 2.8.1.m
   2 Reduced-ferredoxins + 3 H+ + H2S + L-Aspartate4-semialdehyde <=> 2 Oxidized-ferredoxins + H2O + Homocysteine  (cytosol)

formaldehyde assimilation I (serine pathway)
1. RXN-2802
   2 H2O + Acetyl-CoA => CoA + Glyoxalate + 5 H+  (cytosol)

archaetidylserine and archaetidylethanolamine biosynthesis
1. rxn46348_c, EC 1.3.1.101
   8 NAD(P)+ + (2S)-2,3-bis{[(3R,7R,11R)-3,7,11,15-tetramethylhexadecyl]oxy}propyl phosphate <=> 2,3-Bis-O-(geranylgeranyl)glycerol 1-phosphate + 8 NADH-P-OR-NOP + 8 H+  (cytosol)
2. rxn45744_c
   16 Oxidized-ferredoxins + (2S)-2,3-bis{[(3R,7R,11R)-3,7,11,15-tetramethylhexadecyl]oxy}propyl phosphate <=> 16 H+ + 2,3-Bis-O-(geranylgeranyl)glycerol 1-phosphate + 16 Reduced-ferredoxins  (cytosol)

pyoverdine I biosynthesis
1. rxn42091_c
   2 N5-formyl-N5-hydroxy-L-ornithine + 11 ATP + L-Glutamate + L-Lysine + L-Arginine + 2 L-Serine + L-Tyrosine + 2 L-Threonine + L-2,4-Diaminobutyrate <=> ferribactin + H2O + 11 PPi + 11 AMP + 22 H+  (cytosol)
2. RXN-11126
   2 N5-formyl-N5-hydroxy-L-ornithine + L-Glutamate + L-Lysine + L-Arginine + 2 L-Serine + L-Tyrosine + 2 L-Threonine + L-2,4-Diaminobutyrate <=> ferribactin + 12 H2O  (cytosol)

assimilatory sulfate reduction II
1. SULFITE-REDUCTASE-FERREDOXIN-RXN, EC 1.8.7.1
   3 H2O + H2S + 6 Oxidized-ferredoxins <=> 6 H+ + Sulfite + 6 Reduced-ferredoxins  (cytosol)

phosphopantothenate biosynthesis III (archaebacteria)
1. rxn46480_c, EC 2.1.2.11
   H2O + 3-Methyl-2-oxobutanoate + 5,10-Methylenetetrahydromethanopterin <=> 2-Dehydropantoate + H4MPT  (cytosol)

Carotenoid biosynthesis
1. 4,4'-Diapophytoene:Fad Oxidoreductase, EC 1.3.8.2
   Dehydrosqualene => 4,4'-Diaponeurosporene + 6 H+  (cytosol)
2. 4,4'-Diapophytoene:Fad Oxidoreductase, EC 1.3.8.o
   3 FADH2 + 4,4'-Diaponeurosporene => 3 FAD + Dehydrosqualene  (cytosol)

superpathway of ergosterol biosynthesis I
1. squalene synthase, EC 2.5.1.21
   2 Farnesyldiphosphate + NADH-P-OR-NOP <=> Supraene + 2 PPi + H+ + NAD(P)+  (cytosol)

L-proline biosynthesis II (from arginine)
1. L-Citrulline N5-carbamoyldihydrolase, EC 3.5.1.20
   H2O + 2 H+ + Citrulline <=> CO2 + NH3 + Ornithine  (cytosol)

poly(ribitol phosphate) wall teichoic acid biosynthesis I (B. subtilis)
1. Udp-N-Acetyl-D-Mannosamine:N-Acetyl-Beta-D-Glucosaminyldiphosphoundecaprenol Beta-1,4-N-Acetylmannosaminyltransferase, EC 2.4.1.187
   Undecaprenyl diphospho N-acetyl-glucosamine + UDP-N-acetyl-D-mannosamine <=> N-Acetyl-beta-D-mannosaminyl-1,4-N-acetyl-D- glucosaminyldiphosphoundecaprenol + UDP  (cytosol)

hypotaurine degradation
1. rxn42436_c, EC 2.6.1.77
   Hypotaurine + Pyruvate <=> 2-sulfinoacetaldehyde + L-Alanine  (cytosol)
2. rxn44232_c
   H2O + 2-sulfinoacetaldehyde <=> Acetaldehyde + Sulfite  (cytosol)

1,3-propanediol biosynthesis (engineered)
1. D-glucose transport in via proton symport
   D-Glucose [extracellular] + H+ [extracellular] <=> D-Glucose [cytosol] + H+ [cytosol]

hydrogen production I
1. bifurcating [FeFe] hydrogenase, EC 1.12.1.4
   NAD + 2 H2 + 2 Oxidized-ferredoxins <=> NADH + 3 H+ + 2 Reduced-ferredoxins  (cytosol)

iron reduction and absorption
1. RXN-9458.ce
   2 Fe2+ [extracellular] <=> 2 Fe2+ [cytosol]